KBase model GCF_000025565.1: Thiamine metabolism
Organism: Enterobacter cloacae subsp. cloacae ATCC 13047
7 reactions and 6 genes.
The model file names no subsystems; reactions are grouped by the subsystem or pathway that their identifiers have in BiGG, VMH, KEGG or MetaCyc, so a group may be only a fragment of its pathway.

- ATP + Toxopyrimidine ⇌ ADP + H+ + 4-Amino-5-phosphomethyl-2-methylpyrimidine in the cytosol. ATP:4-amino-5-hydroxymethyl-2-methylpyrimidine 5-phosphotransferase (EC 2.7.1.49), encoded by ECL_03415. KEGG R03471.
- ATP + H+ + 4-Amino-5-phosphomethyl-2-methylpyrimidine ⇌ ADP + 4-Amino-2-methyl-5-diphosphomethylpyrimidine in the cytosol. ATP:4-amino-2-methyl-5-phosphomethylpyrimidine phosphotransferase (EC 2.7.4.7), encoded by ECL_03415. KEGG R04509.
- 4-Methyl-5--2-phosphoethyl-thiazole + 4-Amino-2-methyl-5-diphosphomethylpyrimidine ⇌ PPi + Thiamine phosphate in the cytosol. 2-methyl-4-amino-5-hydroxymethylpyrimidine-diphosphate:4-methyl-5-(2-phosphoethyl)-thiazole 2-methyl-4-aminopyridine-5-methenyltransferase (EC 2.5.1.3), encoded by ECL_00254. KEGG R03223.
- ATP + H+ + Thiamine phosphate ⇌ ADP + TPP in the cytosol. ATP:thiamin-phosphate phosphotransferase (EC 2.7.4.16), encoded by ECL_01175. KEGG R00617.
- ATP + Thiamin ⇌ ADP + H+ + Thiamine phosphate in the cytosol. ATP:thiamine phosphotransferase (EC 2.7.1.89), encoded by ECL_02530. KEGG R02134.
- Pyruvate + H+ + Glyceraldehyde3-phosphate → CO2 + 1-deoxy-D-xylulose5-phosphate in the cytosol. 1-Deoxy-D-xylulose-5-phosphate pyruvate-lyase (carboxylating) (EC 2.2.1.7), encoded by ECL_01177. KEGG R05636.
- ATP + 4-Methyl-5--2-hydroxyethyl-thiazole ⇌ ADP + H+ + 4-Methyl-5--2-phosphoethyl-thiazole in the cytosol. ATP:4-methyl-5-(2-hydroxyethyl)-thiazole 2-phosphotransferase (EC 2.7.1.50), encoded by ECL_03416. KEGG R04448.

Genes: ECL_00254, ECL_03415, ECL_01177, ECL_03416, ECL_01175, ECL_02530